One subsystem of blankName (saracardoso/Metabolic_Models), a genome-scale metabolic model of Homo sapiens: 4034 reactions and 586 genes (part 5 of 21).

645. MAR05307
   alanine [extracellular] + H+ [cytosol] + 2 Na+ [extracellular] → alanine [cytosol] + H+ [extracellular] + 2 Na+ [cytosol]
   Genes: SLC38A5 or SLC38A3 Closed in the default model.

646. MAR05475
   alanine [cytosol] + methionine [extracellular] → alanine [extracellular] + methionine [cytosol]
   Genes: SLC7A5
   Evidence: PMID 14770309, 14770310 Closed in the default model.

647. MAR05602
   alanine [extracellular] + glycine [cytosol] + Na+ [extracellular] → alanine [cytosol] + glycine [extracellular] + Na+ [cytosol]
   Genes: SLC7A6 or SLC7A5
   Evidence: PMID 14770309, 14770310 Closed in the default model.

648. MAR05476
   alanine [cytosol] + tryptophan [extracellular] → alanine [extracellular] + tryptophan [cytosol]
   Genes: SLC7A5
   Evidence: PMID 14770309, 14770310 Closed in the default model.

649. MAR05603
   alanine [extracellular] + glutamine [cytosol] + Na+ [extracellular] → alanine [cytosol] + glutamine [extracellular] + Na+ [cytosol]
   Genes: SLC7A6 or SLC1A5
   Evidence: PMID 14770309, 14770310 Closed in the default model.

650. MAR05477
   alanine [cytosol] + phenylalanine [extracellular] → alanine [extracellular] + phenylalanine [cytosol]
   Genes: SLC7A5
   Evidence: PMID 14770309, 14770310 Closed in the default model.

651. MAR05604
   alanine [extracellular] + Na+ [extracellular] + serine [cytosol] → alanine [cytosol] + Na+ [cytosol] + serine [extracellular]
   Genes: SLC7A6 or SLC1A5 or SLC1A4
   Evidence: PMID 14770309, 14770310 Closed in the default model.

652. MAR05478
   alanine [cytosol] + tyrosine [extracellular] → alanine [extracellular] + tyrosine [cytosol]
   Genes: SLC7A5
   Evidence: PMID 14770309, 14770310 Closed in the default model.

653. MAR05605
   alanine [extracellular] + methionine [cytosol] + Na+ [extracellular] → alanine [cytosol] + methionine [extracellular] + Na+ [cytosol]
   Genes: SLC7A6 or SLC7A5
   Evidence: PMID 14770309, 14770310 Closed in the default model.

654. MAR05479
   alanine [cytosol] + cysteine [extracellular] → alanine [extracellular] + cysteine [cytosol]
   Genes: SLC7A5
   Evidence: PMID 14770309, 14770310 Closed in the default model.

655. MAR05606
   alanine [extracellular] + Na+ [extracellular] + tryptophan [cytosol] → alanine [cytosol] + Na+ [cytosol] + tryptophan [extracellular]
   Genes: SLC7A6 or SLC7A5
   Evidence: PMID 14770309, 14770310 Closed in the default model.

656. MAR05480
   alanine [cytosol] + leucine [extracellular] → alanine [extracellular] + leucine [cytosol]
   Genes: SLC7A5
   Evidence: PMID 14770309, 14770310 Closed in the default model.

657. MAR05607
   alanine [extracellular] + Na+ [extracellular] + phenylalanine [cytosol] → alanine [cytosol] + Na+ [cytosol] + phenylalanine [extracellular]
   Genes: SLC7A6 or SLC7A5
   Evidence: PMID 14770309, 14770310 Closed in the default model.

658. MAR05481
   alanine [cytosol] + proline [extracellular] → alanine [extracellular] + proline [cytosol]
   Genes: SLC7A5
   Evidence: PMID 14770309, 14770310 Closed in the default model.

659. MAR05608
   alanine [extracellular] + Na+ [extracellular] + tyrosine [cytosol] → alanine [cytosol] + Na+ [cytosol] + tyrosine [extracellular]
   Genes: SLC7A6 or SLC7A5
   Evidence: PMID 14770309, 14770310 Closed in the default model.

660. MAR05482
   alanine [cytosol] + asparagine [extracellular] → alanine [extracellular] + asparagine [cytosol]
   Genes: SLC7A5
   Evidence: PMID 14770309, 14770310 Closed in the default model.

661. MAR05609
   alanine [extracellular] + cysteine [cytosol] + Na+ [extracellular] → alanine [cytosol] + cysteine [extracellular] + Na+ [cytosol]
   Genes: SLC7A6 or SLC1A5 or SLC1A4
   Evidence: PMID 14770309, 14770310 Closed in the default model.

662. MAR05483
   alanine [cytosol] + valine [extracellular] → alanine [extracellular] + valine [cytosol]
   Genes: SLC7A5
   Evidence: PMID 14770309, 14770310 Closed in the default model.

663. MAR05610
   alanine [extracellular] + leucine [cytosol] + Na+ [extracellular] → alanine [cytosol] + leucine [extracellular] + Na+ [cytosol]
   Genes: SLC7A6 or SLC7A5
   Evidence: PMID 14770309, 14770310 Closed in the default model.

664. MAR05484
   alanine [cytosol] + threonine [extracellular] → alanine [extracellular] + threonine [cytosol]
   Genes: SLC7A5
   Evidence: PMID 14770309, 14770310 Closed in the default model.

665. MAR05611
   alanine [extracellular] + Na+ [extracellular] + proline [cytosol] → alanine [cytosol] + Na+ [cytosol] + proline [extracellular]
   Genes: SLC7A6 or SLC7A5
   Evidence: PMID 14770309, 14770310 Closed in the default model.

666. MAR05485
   alanine [cytosol] + homoserine [extracellular] → alanine [extracellular] + homoserine [cytosol]
   Genes: SLC7A5
   Evidence: PMID 14770309, 14770310 Closed in the default model.

667. MAR05612
   alanine [extracellular] + asparagine [cytosol] + Na+ [extracellular] → alanine [cytosol] + asparagine [extracellular] + Na+ [cytosol]
   Genes: SLC7A6 or SLC1A5
   Evidence: PMID 14770309, 14770310 Closed in the default model.

668. MAR05486
   alanine [cytosol] + isoleucine [extracellular] → alanine [extracellular] + isoleucine [cytosol]
   Genes: SLC7A5
   Evidence: PMID 14770309, 14770310 Closed in the default model.

669. MAR05613
   alanine [extracellular] + Na+ [extracellular] + valine [cytosol] → alanine [cytosol] + Na+ [cytosol] + valine [extracellular]
   Genes: SLC7A6 or SLC7A5
   Evidence: PMID 14770309, 14770310 Closed in the default model.

670. MAR05587
   alanine [cytosol] + glycine [extracellular] + Na+ [extracellular] → alanine [extracellular] + glycine [cytosol] + Na+ [cytosol]
   Genes: SLC7A6 or SLC7A5
   Evidence: PMID 14770309, 14770310 Closed in the default model.

671. MAR05614
   alanine [extracellular] + Na+ [extracellular] + threonine [cytosol] → alanine [cytosol] + Na+ [cytosol] + threonine [extracellular]
   Genes: SLC7A6 or SLC1A5 or SLC1A4
   Evidence: PMID 14770309, 14770310 Closed in the default model.

672. MAR05618
   alanine [cytosol] + glutamine [extracellular] + Na+ [extracellular] → alanine [extracellular] + glutamine [cytosol] + Na+ [cytosol]
   Genes: SLC7A6 or SLC1A5
   Evidence: PMID 14770309, 14770310 Closed in the default model.

673. MAR05615
   alanine [extracellular] + homoserine [cytosol] + Na+ [extracellular] → alanine [cytosol] + homoserine [extracellular] + Na+ [cytosol]
   Genes: SLC7A6 or SLC7A5
   Evidence: PMID 14770309, 14770310 Closed in the default model.

674. MAR05633
   alanine [cytosol] + Na+ [extracellular] + serine [extracellular] → alanine [extracellular] + Na+ [cytosol] + serine [cytosol]
   Genes: SLC7A6 or SLC1A5 or SLC1A4
   Evidence: PMID 14770309, 14770310 Closed in the default model.

675. MAR05616
   alanine [extracellular] + isoleucine [cytosol] + Na+ [extracellular] → alanine [cytosol] + isoleucine [extracellular] + Na+ [cytosol]
   Genes: SLC7A6 or SLC7A5
   Evidence: PMID 14770309, 14770310 Closed in the default model.

676. MAR05648
   alanine [cytosol] + methionine [extracellular] + Na+ [extracellular] → alanine [extracellular] + methionine [cytosol] + Na+ [cytosol]
   Genes: SLC7A6 or SLC7A5
   Evidence: PMID 14770309, 14770310 Closed in the default model.

677. MAR05832
   alanine [extracellular] + lysine [cytosol] + Na+ [extracellular] → alanine [cytosol] + lysine [extracellular] + Na+ [cytosol]
   Genes: SLC7A6
   Evidence: PMID 14770309, 14770310 Closed in the default model.

678. MAR05663
   alanine [cytosol] + Na+ [extracellular] + tryptophan [extracellular] → alanine [extracellular] + Na+ [cytosol] + tryptophan [cytosol]
   Genes: SLC7A6 or SLC7A5
   Evidence: PMID 14770309, 14770310 Closed in the default model.

679. MAR05833
   alanine [extracellular] + arginine [cytosol] + Na+ [extracellular] → alanine [cytosol] + arginine [extracellular] + Na+ [cytosol]
   Genes: SLC7A6
   Evidence: PMID 14770309, 14770310 Closed in the default model.

680. MAR05678
   alanine [cytosol] + Na+ [extracellular] + phenylalanine [extracellular] → alanine [extracellular] + Na+ [cytosol] + phenylalanine [cytosol]
   Genes: SLC7A6
   Evidence: PMID 14770309, 14770310 Closed in the default model.

681. MAR05834
   alanine [extracellular] + Na+ [extracellular] + ornithine [cytosol] → alanine [cytosol] + Na+ [cytosol] + ornithine [extracellular]
   Genes: SLC7A6
   Evidence: PMID 14770309, 14770310 Closed in the default model.

682. MAR05693
   alanine [cytosol] + Na+ [extracellular] + tyrosine [extracellular] → alanine [extracellular] + Na+ [cytosol] + tyrosine [cytosol]
   Genes: SLC7A6
   Evidence: PMID 14770309, 14770310 Closed in the default model.

683. MAR05835
   alanine [extracellular] + histidine [cytosol] + Na+ [extracellular] → alanine [cytosol] + histidine [extracellular] + Na+ [cytosol]
   Genes: SLC7A6
   Evidence: PMID 14770309, 14770310 Closed in the default model.

684. MAR05708
   alanine [cytosol] + cysteine [extracellular] + Na+ [extracellular] → alanine [extracellular] + cysteine [cytosol] + Na+ [cytosol]
   Genes: SLC7A6 or SLC1A5 or SLC1A4
   Evidence: PMID 14770309, 14770310 Closed in the default model.

685. MAR05836
   alanine [extracellular] + citrulline [cytosol] + Na+ [extracellular] → alanine [cytosol] + citrulline [extracellular] + Na+ [cytosol]
   Genes: SLC7A6
   Evidence: PMID 14770309, 14770310 Closed in the default model.

686. MAR05723
   alanine [cytosol] + leucine [extracellular] + Na+ [extracellular] → alanine [extracellular] + leucine [cytosol] + Na+ [cytosol]
   Genes: SLC7A6
   Evidence: PMID 14770309, 14770310 Closed in the default model.

687. MAR06372
   alanine [extracellular] + H+ [extracellular] → alanine [cytosol] + H+ [cytosol]
   Genes: SLC36A1 or SLC36A4 or SLC36A3 or SLC36A2
   Evidence: PMID 12748860 Closed in the default model.

688. MAR05738
   alanine [cytosol] + Na+ [extracellular] + proline [extracellular] → alanine [extracellular] + Na+ [cytosol] + proline [cytosol]
   Genes: SLC7A6
   Evidence: PMID 14770309, 14770310 Closed in the default model.

689. MAR09605
   alanine [extracellular] + H+ [cytosol] + Na+ [extracellular] → alanine [cytosol] + H+ [extracellular] + Na+ [cytosol]
   Genes: SLC38A5

690. MAR05753
   alanine [cytosol] + asparagine [extracellular] + Na+ [extracellular] → alanine [extracellular] + asparagine [cytosol] + Na+ [cytosol]
   Genes: SLC7A6 or SLC1A5
   Evidence: PMID 14770309, 14770310 Closed in the default model.

691. Transport of Alanine by Y+Lat1 Or Y+Lat2 with Symporter of H
   alanine [extracellular] + arginine [cytosol] + H+ [extracellular] → alanine [cytosol] + arginine [extracellular] + H+ [cytosol]
   Genes: (SLC7A6 and SLC3A2) or (SLC7A7 and SLC3A2)
   Evidence: PMID 11546643, 18195088

692. MAR05768
   alanine [cytosol] + Na+ [extracellular] + valine [extracellular] → alanine [extracellular] + Na+ [cytosol] + valine [cytosol]
   Genes: SLC7A6
   Evidence: PMID 14770309, 14770310 Closed in the default model.

693. Transport of Hydroxy-Proline
   alanine [extracellular] + Na+ [extracellular] + trans-4-hydroxy-L-proline [cytosol] → alanine [cytosol] + Na+ [cytosol] + trans-4-hydroxy-L-proline [extracellular]
   Genes: SLC1A4
   Evidence: PMID 14502423, 17475673

694. MAR05783
   alanine [cytosol] + Na+ [extracellular] + threonine [extracellular] → alanine [extracellular] + Na+ [cytosol] + threonine [cytosol]
   Genes: SLC7A6 or SLC1A5 or SLC1A4
   Evidence: PMID 14770309, 14770310 Closed in the default model.

695. Alanine Transport by B0At3
   alanine [extracellular] + chloride [extracellular] + Na+ [extracellular] → alanine [cytosol] + chloride [cytosol] + Na+ [cytosol]
   Genes: CLTRN and SLC6A18 Closed in the default model.

696. MAR05798
   alanine [cytosol] + homoserine [extracellular] + Na+ [extracellular] → alanine [extracellular] + homoserine [cytosol] + Na+ [cytosol]
   Genes: SLC7A6
   Evidence: PMID 14770309, 14770310 Closed in the default model.

697. MAR05441
   homoserine [cytosol] → homoserine [extracellular]
   Genes: SLC43A1
   Evidence: PMID 12930836, 16288981, 911815, 10049700, 10574970, 11389679, 11557028, 11564694, 12824232, 14574404 Closed in the default model.

698. MAR05471
   glycine [cytosol] + homoserine [extracellular] → glycine [extracellular] + homoserine [cytosol]
   Genes: SLC7A5
   Evidence: PMID 14770309, 14770310 Closed in the default model.

699. MAR05076
   glycine [extracellular] → glycine [cytosol]
   Genes: (SLC7A8 and SLC3A2) or SLC7A2 or SLC7A5 or SLC36A1 or SLC7A10 or SLC7A1 or SLC43A1 or SLC7A7 or SLC6A18 or SLC7A3 or SLC43A2
   Evidence: PMID 12930836, 16288981, 911815, 10049700, 10574970, 11389679, 11557028, 11564694, 12824232, 14574404 Closed in the default model.

700. MAR05460
   glycine [cytosol] + serine [extracellular] → glycine [extracellular] + serine [cytosol]
   Genes: SLC7A5 or SLC7A10 or SLC3A2
   Evidence: PMID 14770309, 14770310 Closed in the default model.

701. MAR05320
   glycine [extracellular] + Na+ [extracellular] → glycine [cytosol] + Na+ [cytosol]
   Genes: SLC38A1 or SLC38A2 or SLC38A4 or SLC6A19 or SLC6A14
   Evidence: PMID 12845534, 10823827, 11452978, 15632147 Closed in the default model.

702. MAR05461
   glycine [cytosol] + methionine [extracellular] → glycine [extracellular] + methionine [cytosol]
   Genes: SLC7A5
   Evidence: PMID 14770309, 14770310 Closed in the default model.

703. MAR05459
   glutamine [cytosol] + glycine [extracellular] → glutamine [extracellular] + glycine [cytosol]
   Genes: SLC7A5
   Evidence: PMID 14770309, 14770310 Closed in the default model.

704. MAR05308
   glutamine [extracellular] + Na+ [extracellular] → glutamine [cytosol] + Na+ [cytosol]
   Genes: SLC6A15 or SLC1A5 or SLC38A1 or SLC38A2 or SLC38A4 or SLC6A19 or SLC6A14
   Evidence: PMID 12845534, 10823827, 11452978, 15632147 Closed in the default model.

705. MAR05078
   glutamine [cytosol] → glutamine [extracellular]
   Genes: (SLC7A8 and SLC3A2) or SLC7A2 or SLC7A5 or SLC36A1 or SLC7A1 or SLC43A1 or SLC7A7 or SLC7A3 or SLC43A2
   Evidence: PMID 12930836, 16288981, 911815, 10049700, 10574970, 11389679, 11557028, 11564694, 12824232, 14574404 Closed in the default model.

706. MAR05310
   glutamine [extracellular] + H+ [cytosol] + 2 Na+ [extracellular] → glutamine [cytosol] + H+ [extracellular] + 2 Na+ [cytosol]
   Genes: SLC38A5 or SLC38A3 Closed in the default model.

707. MAR05487
   glutamine [cytosol] + serine [extracellular] → glutamine [extracellular] + serine [cytosol]
   Genes: SLC7A5 or SLC7A10 or SLC3A2
   Evidence: PMID 14770309, 14770310 Closed in the default model.

708. MAR05492
   cysteine [cytosol] + glutamine [extracellular] ⇌ cysteine [extracellular] + glutamine [cytosol]
   Genes: (SLC7A10 and SLC3A2) or (SLC7A5 and SLC3A2)
   Evidence: PMID 14770309, 14770310

709. MAR05084
   cysteine [extracellular] → cysteine [cytosol]
   Genes: (SLC7A8 and SLC3A2) or SLC7A2 or SLC7A5 or SLC36A1 or SLC7A10 or SLC7A1 or SLC43A1 or SLC7A7 or SLC7A3 or SLC43A2
   Evidence: PMID 12930836, 16288981, 911815, 10049700, 10574970, 11389679, 11557028, 11564694, 12824232, 14574404 Closed in the default model.

710. MAR05465
   cysteine [cytosol] + glycine [extracellular] → cysteine [extracellular] + glycine [cytosol]
   Genes: (SLC7A8 and SLC3A2) or SLC7A5
   Evidence: PMID 14770309, 14770310 Closed in the default model.

711. MAR05550
   cysteine [extracellular] + leucine [cytosol] → cysteine [cytosol] + leucine [extracellular]
   Genes: SLC7A9 and SLC3A1
   Evidence: PMID 14770309, 14770310 Closed in the default model.

712. MAR05504
   cysteine [cytosol] + serine [extracellular] → cysteine [extracellular] + serine [cytosol]
   Genes: SLC7A5
   Evidence: PMID 14770309, 14770310 Closed in the default model.

713. MAR05552
   asparagine [cytosol] + cysteine [extracellular] → asparagine [extracellular] + cysteine [cytosol]
   Genes: SLC7A5
   Evidence: PMID 14770309, 14770310 Closed in the default model.

714. MAR05088
   asparagine [extracellular] → asparagine [cytosol]
   Genes: (SLC7A8 and SLC3A2) or SLC7A2 or SLC7A5 or SLC36A1 or SLC7A1 or SLC43A1 or SLC7A7 or SLC7A3 or SLC43A2
   Evidence: PMID 12930836, 16288981, 911815, 10049700, 10574970, 11389679, 11557028, 11564694, 12824232, 14574404 Closed in the default model.

715. MAR05468
   asparagine [cytosol] + glycine [extracellular] → asparagine [extracellular] + glycine [cytosol]
   Genes: SLC7A5
   Evidence: PMID 14770309, 14770310 Closed in the default model.

716. MAR05311
   asparagine [extracellular] + Na+ [extracellular] → asparagine [cytosol] + Na+ [cytosol]
   Genes: SLC6A15 or SLC38A1 or SLC38A2 or SLC38A4 or SLC6A14
   Evidence: PMID 12845534, 10823827, 11452978, 15632147 Closed in the default model.

717. MAR05495
   asparagine [cytosol] + glutamine [extracellular] → asparagine [extracellular] + glutamine [cytosol]
   Genes: SLC7A5
   Evidence: PMID 14770309, 14770310 Closed in the default model.

718. MAR05313
   asparagine [extracellular] + H+ [cytosol] + 2 Na+ [extracellular] → asparagine [cytosol] + H+ [extracellular] + 2 Na+ [cytosol]
   Genes: SLC38A5 or SLC38A3 Closed in the default model.

719. MAR05507
   asparagine [cytosol] + serine [extracellular] → asparagine [extracellular] + serine [cytosol]
   Genes: SLC7A5
   Evidence: PMID 14770309, 14770310 Closed in the default model.

720. MAR05752
   asparagine [extracellular] + glycine [cytosol] + Na+ [extracellular] → asparagine [cytosol] + glycine [extracellular] + Na+ [cytosol]
   Genes: SLC7A6
   Evidence: PMID 14770309, 14770310 Closed in the default model.

721. MAR05518
   asparagine [cytosol] + methionine [extracellular] → asparagine [extracellular] + methionine [cytosol]
   Genes: SLC7A5
   Evidence: PMID 14770309, 14770310 Closed in the default model.

722. MAR05754
   asparagine [extracellular] + glutamine [cytosol] + Na+ [extracellular] → asparagine [cytosol] + glutamine [extracellular] + Na+ [cytosol]
   Genes: SLC7A6 or SLC1A5
   Evidence: PMID 14770309, 14770310 Closed in the default model.

723. MAR05528
   asparagine [cytosol] + tryptophan [extracellular] → asparagine [extracellular] + tryptophan [cytosol]
   Genes: SLC7A5 or ABCA1
   Evidence: PMID 14770309, 14770310 Closed in the default model.

724. MAR05755
   asparagine [extracellular] + Na+ [extracellular] + serine [cytosol] → asparagine [cytosol] + Na+ [cytosol] + serine [extracellular]
   Genes: SLC7A6 or SLC1A5
   Evidence: PMID 14770309, 14770310 Closed in the default model.

725. MAR05537
   asparagine [cytosol] + phenylalanine [extracellular] → asparagine [extracellular] + phenylalanine [cytosol]
   Genes: SLC7A5 or ABCA1
   Evidence: PMID 14770309, 14770310 Closed in the default model.

726. MAR05756
   asparagine [extracellular] + methionine [cytosol] + Na+ [extracellular] → asparagine [cytosol] + methionine [extracellular] + Na+ [cytosol]
   Genes: SLC7A6
   Evidence: PMID 14770309, 14770310 Closed in the default model.

727. MAR05545
   asparagine [cytosol] + tyrosine [extracellular] → asparagine [extracellular] + tyrosine [cytosol]
   Genes: SLC7A5
   Evidence: PMID 14770309, 14770310 Closed in the default model.

728. MAR05757
   asparagine [extracellular] + Na+ [extracellular] + tryptophan [cytosol] → asparagine [cytosol] + Na+ [cytosol] + tryptophan [extracellular]
   Genes: SLC7A6
   Evidence: PMID 14770309, 14770310 Closed in the default model.

729. MAR05558
   asparagine [cytosol] + leucine [extracellular] → asparagine [extracellular] + leucine [cytosol]
   Genes: SLC7A5
   Evidence: PMID 14770309, 14770310 Closed in the default model.

730. MAR05758
   asparagine [extracellular] + Na+ [extracellular] + phenylalanine [cytosol] → asparagine [cytosol] + Na+ [cytosol] + phenylalanine [extracellular]
   Genes: SLC7A6
   Evidence: PMID 14770309, 14770310 Closed in the default model.

731. MAR05563
   asparagine [cytosol] + proline [extracellular] → asparagine [extracellular] + proline [cytosol]
   Genes: SLC7A5
   Evidence: PMID 14770309, 14770310 Closed in the default model.

732. MAR05759
   asparagine [extracellular] + Na+ [extracellular] + tyrosine [cytosol] → asparagine [cytosol] + Na+ [cytosol] + tyrosine [extracellular]
   Genes: SLC7A6
   Evidence: PMID 14770309, 14770310 Closed in the default model.

733. MAR05568
   asparagine [cytosol] + valine [extracellular] → asparagine [extracellular] + valine [cytosol]
   Genes: SLC7A5
   Evidence: PMID 14770309, 14770310 Closed in the default model.

734. MAR05760
   asparagine [extracellular] + cysteine [cytosol] + Na+ [extracellular] → asparagine [cytosol] + cysteine [extracellular] + Na+ [cytosol]
   Genes: SLC7A6 or SLC1A5
   Evidence: PMID 14770309, 14770310

735. MAR05569
   asparagine [cytosol] + threonine [extracellular] → asparagine [extracellular] + threonine [cytosol]
   Genes: SLC7A5
   Evidence: PMID 14770309, 14770310 Closed in the default model.

736. MAR05761
   asparagine [extracellular] + leucine [cytosol] + Na+ [extracellular] → asparagine [cytosol] + leucine [extracellular] + Na+ [cytosol]
   Genes: SLC7A6
   Evidence: PMID 14770309, 14770310 Closed in the default model.

737. MAR05570
   asparagine [cytosol] + homoserine [extracellular] → asparagine [extracellular] + homoserine [cytosol]
   Genes: SLC7A5
   Evidence: PMID 14770309, 14770310 Closed in the default model.

738. MAR05762
   asparagine [extracellular] + Na+ [extracellular] + proline [cytosol] → asparagine [cytosol] + Na+ [cytosol] + proline [extracellular]
   Genes: SLC7A6
   Evidence: PMID 14770309, 14770310 Closed in the default model.

739. MAR05571
   asparagine [cytosol] + isoleucine [extracellular] → asparagine [extracellular] + isoleucine [cytosol]
   Genes: SLC7A5
   Evidence: PMID 14770309, 14770310 Closed in the default model.

740. MAR05763
   asparagine [extracellular] + Na+ [extracellular] + valine [cytosol] → asparagine [cytosol] + Na+ [cytosol] + valine [extracellular]
   Genes: SLC7A6
   Evidence: PMID 14770309, 14770310 Closed in the default model.

741. MAR05597
   asparagine [cytosol] + glycine [extracellular] + Na+ [extracellular] → asparagine [extracellular] + glycine [cytosol] + Na+ [cytosol]
   Genes: SLC7A6 or SLC7A5
   Evidence: PMID 14770309, 14770310 Closed in the default model.

742. MAR05764
   asparagine [extracellular] + Na+ [extracellular] + threonine [cytosol] → asparagine [cytosol] + Na+ [cytosol] + threonine [extracellular]
   Genes: SLC7A6 or SLC1A5
   Evidence: PMID 14770309, 14770310 Closed in the default model.

743. MAR05627
   asparagine [cytosol] + glutamine [extracellular] + Na+ [extracellular] → asparagine [extracellular] + glutamine [cytosol] + Na+ [cytosol]
   Genes: SLC7A6 or SLC1A5
   Evidence: PMID 14770309, 14770310 Closed in the default model.

744. MAR05765
   asparagine [extracellular] + homoserine [cytosol] + Na+ [extracellular] → asparagine [cytosol] + homoserine [extracellular] + Na+ [cytosol]
   Genes: SLC7A6
   Evidence: PMID 14770309, 14770310 Closed in the default model.

745. MAR05642
   asparagine [cytosol] + Na+ [extracellular] + serine [extracellular] → asparagine [extracellular] + Na+ [cytosol] + serine [cytosol]
   Genes: SLC7A6 or SLC1A5
   Evidence: PMID 14770309, 14770310 Closed in the default model.

746. MAR05766
   asparagine [extracellular] + isoleucine [cytosol] + Na+ [extracellular] → asparagine [cytosol] + isoleucine [extracellular] + Na+ [cytosol]
   Genes: SLC7A6
   Evidence: PMID 14770309, 14770310 Closed in the default model.

747. MAR05657
   asparagine [cytosol] + methionine [extracellular] + Na+ [extracellular] → asparagine [extracellular] + methionine [cytosol] + Na+ [cytosol]
   Genes: SLC7A6 or SLC7A5
   Evidence: PMID 14770309, 14770310 Closed in the default model.

748. MAR05882
   asparagine [extracellular] + lysine [cytosol] + Na+ [extracellular] → asparagine [cytosol] + lysine [extracellular] + Na+ [cytosol]
   Genes: SLC7A6
   Evidence: PMID 14770309, 14770310 Closed in the default model.

749. MAR05672
   asparagine [cytosol] + Na+ [extracellular] + tryptophan [extracellular] → asparagine [extracellular] + Na+ [cytosol] + tryptophan [cytosol]
   Genes: SLC7A6 or SLC7A5
   Evidence: PMID 14770309, 14770310 Closed in the default model.

750. MAR05883
   arginine [cytosol] + asparagine [extracellular] + Na+ [extracellular] → arginine [extracellular] + asparagine [cytosol] + Na+ [cytosol]
   Genes: SLC7A6
   Evidence: PMID 14770309, 14770310 Closed in the default model.

751. MAR05068
   arginine [extracellular] → arginine [cytosol]
   Genes: SLC7A2 or SLC38A4 or SLC7A1 or SLC7A3
   Evidence: PMID 17466261, 7718542, 10049700, 10072483, 10391915, 10574970, 11004451, 11311135, 11389679, 11557028, 11564694, 11742812, 11827462, 12117417, 12824232, 14574404, 14770310, 7690540, 9751058, 9759917, 12883891, 16288981, 1904693, 4424190, 6432599, 9868191, 15465786, 16082501 Closed in the default model.

752. MAR05578
   arginine [cytosol] + lysine [extracellular] → arginine [extracellular] + lysine [cytosol]
   Genes: SLC7A6 or SLC7A5 or SLC3A2
   Evidence: PMID 14770309, 14770310 Closed in the default model.

753. MAR05923
   arginine [extracellular] + glycine [cytosol] → arginine [cytosol] + glycine [extracellular]
   Genes: SLC7A9 and SLC7A6 and SLC3A1
   Evidence: PMID 14770309, 14770310

754. MAR05582
   arginine [cytosol] + ornithine [extracellular] → arginine [extracellular] + ornithine [cytosol]
   Genes: SLC7A6 or SLC7A5
   Evidence: PMID 14770309, 14770310 Closed in the default model.

755. MAR05924
   alanine [cytosol] + arginine [extracellular] → alanine [extracellular] + arginine [cytosol]
   Genes: SLC7A9 and SLC7A6 and SLC3A1
   Evidence: PMID 14770309, 14770310 Closed in the default model.

756. MAR05583
   arginine [cytosol] + histidine [extracellular] → arginine [extracellular] + histidine [cytosol]
   Genes: SLC7A6 or SLC7A5
   Evidence: PMID 14770309, 14770310 Closed in the default model.

757. MAR05925
   arginine [extracellular] + glutamine [cytosol] → arginine [cytosol] + glutamine [extracellular]
   Genes: SLC7A9 and SLC7A6 and SLC3A1
   Evidence: PMID 14770309, 14770310 Closed in the default model.

758. MAR05584
   arginine [cytosol] + citrulline [extracellular] → arginine [extracellular] + citrulline [cytosol]
   Genes: SLC7A6 or SLC7A5
   Evidence: PMID 14770309, 14770310 Closed in the default model.

759. MAR05926
   arginine [extracellular] + serine [cytosol] → arginine [cytosol] + serine [extracellular]
   Genes: SLC7A9 and SLC7A6 and SLC3A1
   Evidence: PMID 14770309, 14770310 Closed in the default model.

760. MAR05828
   arginine [cytosol] + glycine [extracellular] + Na+ [extracellular] → arginine [extracellular] + glycine [cytosol] + Na+ [cytosol]
   Genes: SLC7A6
   Evidence: PMID 14770309, 14770310 Closed in the default model.

761. MAR05927
   arginine [extracellular] + methionine [cytosol] → arginine [cytosol] + methionine [extracellular]
   Genes: SLC7A9 and SLC7A6 and SLC3A1
   Evidence: PMID 14770309, 14770310 Closed in the default model.

762. MAR05838
   arginine [cytosol] + glutamine [extracellular] + Na+ [extracellular] → arginine [extracellular] + glutamine [cytosol] + Na+ [cytosol]
   Genes: SLC7A6
   Evidence: PMID 14770309, 14770310 Closed in the default model.

763. MAR05928
   arginine [extracellular] + tryptophan [cytosol] → arginine [cytosol] + tryptophan [extracellular]
   Genes: SLC7A9 and SLC7A6 and SLC3A1
   Evidence: PMID 14770309, 14770310 Closed in the default model.

764. MAR05843
   arginine [cytosol] + Na+ [extracellular] + serine [extracellular] → arginine [extracellular] + Na+ [cytosol] + serine [cytosol]
   Genes: SLC7A6
   Evidence: PMID 14770309, 14770310 Closed in the default model.

765. MAR05929
   arginine [extracellular] + phenylalanine [cytosol] → arginine [cytosol] + phenylalanine [extracellular]
   Genes: SLC7A9 and SLC7A6 and SLC3A1
   Evidence: PMID 14770309, 14770310 Closed in the default model.

766. MAR05848
   arginine [cytosol] + methionine [extracellular] + Na+ [extracellular] → arginine [extracellular] + methionine [cytosol] + Na+ [cytosol]
   Genes: SLC7A6
   Evidence: PMID 14770309, 14770310 Closed in the default model.

767. MAR05930
   arginine [extracellular] + tyrosine [cytosol] → arginine [cytosol] + tyrosine [extracellular]
   Genes: SLC7A9 and SLC7A6 and SLC3A1
   Evidence: PMID 14770309, 14770310 Closed in the default model.

768. MAR05853
   arginine [cytosol] + Na+ [extracellular] + tryptophan [extracellular] → arginine [extracellular] + Na+ [cytosol] + tryptophan [cytosol]
   Genes: SLC7A6
   Evidence: PMID 14770309, 14770310 Closed in the default model.

769. MAR05931
   arginine [extracellular] + cysteine [cytosol] → arginine [cytosol] + cysteine [extracellular]
   Genes: SLC7A9 and SLC7A6 and SLC3A1
   Evidence: PMID 14770309, 14770310 Closed in the default model.

770. MAR05858
   arginine [cytosol] + Na+ [extracellular] + phenylalanine [extracellular] → arginine [extracellular] + Na+ [cytosol] + phenylalanine [cytosol]
   Genes: SLC7A6
   Evidence: PMID 14770309, 14770310 Closed in the default model.

771. MAR05932
   arginine [extracellular] + leucine [cytosol] → arginine [cytosol] + leucine [extracellular]
   Genes: SLC7A9 and SLC7A6 and SLC3A1
   Evidence: PMID 14770309, 14770310 Closed in the default model.

772. MAR05863
   arginine [cytosol] + Na+ [extracellular] + tyrosine [extracellular] → arginine [extracellular] + Na+ [cytosol] + tyrosine [cytosol]
   Genes: SLC7A6
   Evidence: PMID 14770309, 14770310 Closed in the default model.

773. MAR05933
   arginine [extracellular] + proline [cytosol] → arginine [cytosol] + proline [extracellular]
   Genes: SLC7A9 and SLC7A6 and SLC3A1
   Evidence: PMID 14770309, 14770310 Closed in the default model.

774. MAR05868
   arginine [cytosol] + cysteine [extracellular] + Na+ [extracellular] → arginine [extracellular] + cysteine [cytosol] + Na+ [cytosol]
   Genes: SLC7A6
   Evidence: PMID 14770309, 14770310 Closed in the default model.

775. MAR05934
   arginine [extracellular] + asparagine [cytosol] → arginine [cytosol] + asparagine [extracellular]
   Genes: SLC7A9 and SLC7A6 and SLC3A1
   Evidence: PMID 14770309, 14770310 Closed in the default model.

776. MAR05873
   arginine [cytosol] + leucine [extracellular] + Na+ [extracellular] → arginine [extracellular] + leucine [cytosol] + Na+ [cytosol]
   Genes: SLC7A6 or SLC7A7 or SLC3A2
   Evidence: PMID 14770309, 14770310 Closed in the default model.

777. MAR05935
   arginine [extracellular] + valine [cytosol] → arginine [cytosol] + valine [extracellular]
   Genes: SLC7A9 and SLC7A6 and SLC3A1
   Evidence: PMID 14770309, 14770310 Closed in the default model.

778. MAR05878
   arginine [cytosol] + Na+ [extracellular] + proline [extracellular] → arginine [extracellular] + Na+ [cytosol] + proline [cytosol]
   Genes: SLC7A6
   Evidence: PMID 14770309, 14770310 Closed in the default model.

779. MAR05936
   arginine [extracellular] + threonine [cytosol] → arginine [cytosol] + threonine [extracellular]
   Genes: SLC7A9 and SLC7A6 and SLC3A1
   Evidence: PMID 14770309, 14770310 Closed in the default model.

780. MAR05888
   arginine [cytosol] + Na+ [extracellular] + valine [extracellular] → arginine [extracellular] + Na+ [cytosol] + valine [cytosol]
   Genes: SLC7A6
   Evidence: PMID 14770309, 14770310 Closed in the default model.

781. MAR05937
   arginine [extracellular] + homoserine [cytosol] → arginine [cytosol] + homoserine [extracellular]
   Genes: SLC7A9 and SLC7A6 and SLC3A1
   Evidence: PMID 14770309, 14770310 Closed in the default model.

782. MAR05893
   arginine [cytosol] + Na+ [extracellular] + threonine [extracellular] → arginine [extracellular] + Na+ [cytosol] + threonine [cytosol]
   Genes: SLC7A6
   Evidence: PMID 14770309, 14770310 Closed in the default model.

783. MAR05938
   arginine [extracellular] + isoleucine [cytosol] → arginine [cytosol] + isoleucine [extracellular]
   Genes: SLC7A9 and SLC7A6 and SLC3A1
   Evidence: PMID 14770309, 14770310 Closed in the default model.

784. MAR05898
   arginine [cytosol] + homoserine [extracellular] + Na+ [extracellular] → arginine [extracellular] + homoserine [cytosol] + Na+ [cytosol]
   Genes: SLC7A6
   Evidence: PMID 14770309, 14770310 Closed in the default model.

785. MAR08629
   arginine [extracellular] + Na+ [extracellular] → arginine [cytosol] + Na+ [cytosol]
   Genes: SLC6A14 Closed in the default model.

786. MAR05903
   arginine [cytosol] + isoleucine [extracellular] + Na+ [extracellular] → arginine [extracellular] + isoleucine [cytosol] + Na+ [cytosol]
   Genes: SLC7A6
   Evidence: PMID 14770309, 14770310 Closed in the default model.

787. MAR09592
   arginine [extracellular] + chloride [extracellular] + 2 Na+ [extracellular] → arginine [cytosol] + chloride [cytosol] + 2 Na+ [cytosol]
   Genes: SLC6A9 or SLC6A14 Closed in the default model.

788. MAR06299
   arginine [cytosol] + lysine [mitochondria] + H+ [inner mitochondria] → arginine [mitochondria] + H+ [mitochondria] + lysine [cytosol]
   Genes: SLC25A2
   Evidence: PMID 14598172 Closed in the default model.

789. MAR06300
   arginine [mitochondria] + lysine [cytosol] + H+ [inner mitochondria] → arginine [cytosol] + H+ [mitochondria] + lysine [mitochondria]
   Genes: SLC25A2
   Evidence: PMID 14598172 Closed in the default model.

790. MAR06308
   arginine [cytosol] + ornithine [mitochondria] + H+ [inner mitochondria] → arginine [mitochondria] + H+ [mitochondria] + ornithine [cytosol]
   Genes: SLC25A15 or SLC25A2
   Evidence: PMID 14598172 Closed in the default model.

791. MAR06307
   arginine [mitochondria] + ornithine [cytosol] + H+ [inner mitochondria] → arginine [cytosol] + H+ [mitochondria] + ornithine [mitochondria]
   Genes: SLC25A15 or SLC25A2
   Evidence: PMID 14598172 Closed in the default model.

792. MAR06310
   arginine [cytosol] + histidine [mitochondria] + H+ [inner mitochondria] → arginine [mitochondria] + H+ [mitochondria] + histidine [cytosol]
   Genes: SLC25A2
   Evidence: PMID 14598172 Closed in the default model.

793. MAR06309
   arginine [mitochondria] + H+ [cytosol] + histidine [cytosol] → arginine [cytosol] + H+ [mitochondria] + histidine [mitochondria]
   Genes: SLC25A2
   Evidence: PMID 14598172 Closed in the default model.

794. MAR06312
   arginine [cytosol] + citrulline [mitochondria] + H+ [inner mitochondria] → arginine [mitochondria] + citrulline [cytosol] + H+ [mitochondria]
   Genes: SLC25A2
   Evidence: PMID 14598172 Closed in the default model.

795. MAR06311
   arginine [mitochondria] + citrulline [cytosol] + H+ [cytosol] → arginine [cytosol] + citrulline [mitochondria] + H+ [mitochondria]
   Genes: SLC25A2
   Evidence: PMID 14598172 Closed in the default model.

796. MAR06323
   arginine [cytosol] + H+ [inner mitochondria] → arginine [mitochondria] + H+ [mitochondria]
   Genes: SLC25A15 or SLC25A2
   Evidence: PMID 14598172, 18406340 Closed in the default model.

797. MAR06324
   arginine [mitochondria] + H+ [cytosol] → arginine [cytosol] + H+ [mitochondria]
   Genes: SLC25A15 or SLC25A2
   Evidence: PMID 14598172, 8132483 Closed in the default model.

798. Arginine Mitochondrial Transport via Ornithine Carrier, EC 4.3.2.1
   arginine [cytosol] + H+ [mitochondria] → arginine [mitochondria] + H+ [cytosol]
   Genes: SLC25A15 or SLC25A2
   Evidence: PMID 14598172 Closed in the default model.

799. Transport of Glutamine by Y+Lat1 Or Y+Lat2 with Symporter of H
   arginine [cytosol] + glutamine [extracellular] + H+ [extracellular] → arginine [extracellular] + glutamine [cytosol] + H+ [cytosol]
   Genes: (SLC7A6 and SLC3A2) or (SLC7A7 and SLC3A2)
   Evidence: PMID 11546643, 18195088

800. Arginine Transport by B0At3
   arginine [extracellular] + chloride [extracellular] + Na+ [extracellular] → arginine [cytosol] + chloride [cytosol] + Na+ [cytosol]
   Genes: CLTRN and SLC6A18 Closed in the default model.

801. Transport of L-Histidine by Y+Lat1 Or Y+Lat2 Transporters
   arginine [cytosol] + histidine [extracellular] + Na+ [extracellular] → arginine [extracellular] + histidine [cytosol] + Na+ [cytosol]
   Genes: (SLC7A6 and SLC3A2) or (SLC7A7 and SLC3A2)
   Evidence: PMID 11546643, 18195088

802. Putrescine Export via Putrescine/Arginine Exchanger, EC 3.6.3.44
   arginine [extracellular] + putrescine [cytosol] → arginine [cytosol] + putrescine [extracellular]
   Genes: SLC7A7 and SLC3A2

803. Transport of Histidine by Y+Lat1 Or Y+Lat2 with Symporter of H
   arginine [cytosol] + H+ [extracellular] + histidine [extracellular] → arginine [extracellular] + H+ [cytosol] + histidine [cytosol]
   Genes: (SLC7A6 and SLC3A2) or (SLC7A7 and SLC3A2)
   Evidence: PMID 11546643, 18195088

804. Transport by Y+Lat-2 into Extracellular Space
   arginine [extracellular] + N1-acetylspermidine [cytosol] → arginine [cytosol] + N1-acetylspermidine [extracellular]
   Genes: SLC7A6 and SLC3A2
   Evidence: PMID 18660501

805. Transport of Leucine by Y+Lat1 Or Y+Lat2 with Symporter of H
   arginine [cytosol] + H+ [extracellular] + leucine [extracellular] → arginine [extracellular] + H+ [cytosol] + leucine [cytosol]
   Genes: (SLC7A6 and SLC3A2) or (SLC7A7 and SLC3A2)
   Evidence: PMID 11546643, 18195088

806. MAR05085
   leucine [cytosol] → leucine [extracellular]
   Genes: (SLC7A8 and SLC3A2) or SLC7A2 or SLC7A5 or SLC36A1 or SLC7A1 or SLC43A1 or SLC7A7 or SLC7A3 or SLC43A2
   Evidence: PMID 12930836, 16288981, 911815, 10049700, 10574970, 11389679, 11557028, 11564694, 12824232, 14574404 Closed in the default model.

807. MAR05315
   leucine [extracellular] + Na+ [extracellular] → leucine [cytosol] + Na+ [cytosol]
   Genes: SLC7A2 or SLC6A15 or SLC38A1 or SLC38A2 or SLC38A4 or SLC7A1 or SLC7A3 or SLC3A2 or SLC6A19 or SLC6A14
   Evidence: PMID 12930836, 17322374 Closed in the default model.

Subsystem: Transport reactions